1006543.3 (emmamglass/PATHGENN): Glycerolipid metabolism
Organism: Staphylococcus aureus subsp. aureus T0131
9 reactions and 18 genes.
The model file names no subsystems; reactions are grouped by the subsystem or pathway that their identifiers have in BiGG, VMH, KEGG or MetaCyc, so a group may be only a fragment of its pathway.
Gene identifiers with a prefix, such as suk:SAA6008_02729, appear to be sequence matches in KEGG and can belong to other species.

reaction | equation | compartment | EC | gene rule | PMID
rxn15315_c: Triacylglycerol acylhydrolase | Triglyceride + H2O <-> 1,2-Diacyl-sn-glycerol + Fatty acid + H+ | cytosol | 3.1.1.3 | suk:SAA6008_02729 or sar:SAR0317 or sxo:SXYL_02472 | -
rxn32139_c: D-Glyceraldehyde:Nad+ Oxidoreductase | D-Glyceraldehyde + H2O + NAD -> NADH + 2 H+ + Glycerate | cytosol | 1.2.1.3 | sau:SA1924 or sar:SAR0169 or sut:SAT0131_02050 | -
rxn15536_c: Diacylglycerol Acylhydrolase | 1,2-Diacyl-sn-glycerol + H2O <-> Glyceride + Carboxylic acid + H+ | cytosol | 3.1.1.3, 3.1.1.79 | suk:SAA6008_02729 or sar:SAR0317 or sxo:SXYL_02472 | -
rxn15667_c: Monoacylglycerol Acylhydrolase | H2O + Glyceride <-> Carboxylic acid + H+ + Glycerol | cytosol | 3.1.1.23, 3.1.1.79 | dmt:DESME_01210 or snl:BJD96_10735 or thb:N186_08475 | -
rxn00615_c: ATP:glycerol 3-phosphotransferase | ATP + Glycerol <-> ADP + H+ + Glycerol-3-phosphate | cytosol | 2.7.1.30 | sac:SACOL1320 | -
rxn06219_c: UDPglucose:1,2-diacylglycerol 3-D-glucosyltransferase | UDP-glucose + 1,2-Diacyl-sn-glycerol <-> Glcbeta1->3acyl2Gro + UDP | cytosol | 2.4.1.157, 2.4.1.336 | mbf:BHV42_03375 or mpz:Marpi_0366 or sam:MW0898 | -
rxn06671_c: Diglucosyl diacylglycerol synthase | UDP-glucose + Glcbeta1->3acyl2Gro <-> Diglucosyl-diacylglycerol + UDP | cytosol | 2.4.1.-, 2.4.1.315 | sam:MW0898 | -
rxn06850_c: Phosphatidylglycerol:Membrane-Derived-Oligosaccharide-D-Glucose Glycerophosphotransferase | Diglucosyl-diacylglycerol + Phosphatidylglycerol <-> Glycerophosphoglycoglycerolipid + 1,2-Diacyl-sn-glycerol | cytosol | 2.7.8.20 | sau:SA0674 or orn:DV701_17895 | -
rxn06139_c: ATP:1,2-diacylglycerol 3-phosphotransferase | ATP + 1,2-Diacyl-sn-glycerol <-> ADP + H+ + 1,2-diacyl-sn-glycerol 3-phosphate | cytosol | 2.7.1.107 | apr:Apre_0330 or sau:SA1714 or prd:F7984_01180 | -

Genes: suk:SAA6008_02729, sar:SAR0317, sxo:SXYL_02472, sac:SACOL1320, sau:SA1924, sar:SAR0169, sut:SAT0131_02050, mbf:BHV42_03375, mpz:Marpi_0366, sam:MW0898, sau:SA0674, orn:DV701_17895, apr:Apre_0330, sau:SA1714, prd:F7984_01180, dmt:DESME_01210, snl:BJD96_10735, thb:N186_08475